One subsystem of AGORA2 Enterococcus faecalis SS 7, a genome-scale metabolic model of Enterococcus faecalis SS 7, version 2.01: 3 reactions and 1 gene.

reaction | equation | compartment | EC | gene rule | PMID
Myo-Inositol 1-Phosphatase | H2O + 1D-myo-inositol 1-phosphate(2-) => myo-inositol + phosphate | cytosol | 3.1.3.25 | WO3_RS13995 | -
Myo-Inositol 3-Phosphatase | H2O + 1D-myo-inositol 3-phosphate(2-) => myo-inositol + phosphate | cytosol | 3.1.3.25 | WO3_RS13995 | -
Myo-Inositol 4-Phosphatase | H2O + 1D-myo-inositol 4-phosphate(2-) => myo-inositol + phosphate | cytosol | 3.1.3.25 | WO3_RS13995 | -

Subsystem: Inositol phosphate metabolism